Biosynthesis of various plant secondary metabolites - Lacticaseibacillus paracasei subsp. paracasei 8700:2
KEGG pathway lpi00999
Organism: Lacticaseibacillus paracasei subsp. paracasei 8700:2 (Prokaryotes > Bacteria > Bacilli > Lacticaseibacillus)
Genes are placed on KEGG's reference pathway by orthology. The organism may not use every step.
Class: Metabolism > Biosynthesis of other secondary metabolites

## Reactions
* L-Methionine => S-Adenosyl-L-methionine. Orthophosphate + Diphosphate + S-Adenosyl-L-methionine <=> ATP + L-Methionine + H2O (R00177, EC 2.5.1.6). Catalysed by S-adenosylmethionine synthetase: LBPG_00003.
* cis-beta-D-Glucosyl-2-hydroxycinnamate => cis-2-Hydroxycinnamate. cis-beta-D-Glucosyl-2-hydroxycinnamate + H2O <=> cis-2-Hydroxycinnamate + D-Glucose (R04998, EC 3.2.1.21). Catalysed by beta-glucosidase: LBPG_02765.
